One subsystem of AGORA2 Escherichia coli MS 119 7, a genome-scale metabolic model of Escherichia coli MS 119 7, version 2.01: 185 reactions and 4 genes.

- 1-hydroxy S-ibuprofen-glucuronide + H2O => 1-hydroxy S-ibuprofen + D-glucuronate + H+ in the cytosol. 1-hydroxy S-ibuprofen beta-glucuronidase, encoded by 679206.4.1283_56.peg.
- 1-OH-midazolam-glucuronide + H2O => 1-OH-midazolam + D-glucuronate in the cytosol. 1-OH-midazolam-glucuronide beta-glucuronidase, encoded by 679206.4.1283_56.peg.
- 2-hydroxy-atorvastatin-acyl-glucuronide + H2O => 2-hydroxy-atorvastatin-acid / ortho-hydroxy-atorvastatin acid + D-glucuronate + H+ in the cytosol. 2-hydroxy-atorvastatin-acyl-glucuronide beta-glucuronidase, encoded by 679206.4.1283_56.peg.
- 2-hydroxy-atorvastatin-lactone-glucuronide + H2O => 2-hydroxy-atorvastatin-lactone / ortho-hydroxy-atorvastatin lactone + D-glucuronate in the cytosol. 2-hydroxy-atorvastatin-lactone-glucuronide beta-glucuronidase, encoded by 679206.4.1283_56.peg.
- 2-hydroxy S-ibuprofen-glucuronide + H2O => 2-hydroxy-S-ibuprofen + D-glucuronate + H+ in the cytosol. 2-hydroxy-S-ibuprofen beta-glucuronidase, encoded by 679206.4.1283_56.peg.
- 2-Hydroxy Carbamazepine Glucuronide + H2O => 2-Hydroxycarbamazepine + D-glucuronate in the cytosol. 2-Hydroxy Carbamazepine Glucuronide beta-glucuronidase, encoded by 679206.4.1283_56.peg.
- 2-Hydroxymetronidazole Glucuronide + H2O => 2-Hydroxymetronidazole + D-glucuronate in the cytosol. 2-Hydroxymetronidazole Glucuronide beta-glucuronidase, encoded by 679206.4.1283_56.peg.
- 3-hydroxy S-ibuprofen-glucuronide + H2O => 3-hydroxy S-ibuprofen + D-glucuronate + H+ in the cytosol. 3-hydroxy S-ibuprofen beta-glucuronidase, encoded by 679206.4.1283_56.peg.
- 3-Hydroxy Carbamazepine Glucuronide + H2O => 3-Hydroxycarbamazepine + D-glucuronate in the cytosol. 3-Hydroxy Carbamazepine Glucuronide beta-glucuronidase, encoded by 679206.4.1283_56.peg.
- 3-Hydroxydesloratadine Glucuronide + H2O => 3-Hydroxydesloratadine + D-glucuronate in the cytosol. 3-Hydroxydesloratadine Glucuronide beta-glucuronidase, encoded by 679206.4.1283_56.peg.
- 3-Hydroxy N-Desethylamiodarone Glucuronide (3-Hydroxy_MDEA_Glc) (M15) + H2O => 3-Hydroxy N-Desethylamiodarone (3-Hydroxy_MDEA) (M8) + D-glucuronate in the cytosol. 3-Hydroxy N-Desethylamiodarone Glucuronide (3-Hydroxy_MDEA_Glc) (M15) beta-glucuronidase, encoded by 679206.4.1283_56.peg.
- 3-Hydroxymorphinan O-Glucuronide + H2O => 3-Hydroxymorphinan + D-glucuronate in the cytosol. 3-Hydroxymorphinan O-Glucuronide beta-glucuronidase, encoded by 679206.4.1283_56.peg.
- 4-Dehydroxytempol 1-O-Glucuronide + H2O => 4-Dehydroxytempol + D-glucuronate + H+ in the cytosol. 4-Dehydroxytempol 1-O-Glucuronide beta-glucuronidase, encoded by 679206.4.1283_56.peg.
- 4-OH-midazolam-glucuronide + H2O => 4-OH-midazolam + D-glucuronate in the cytosol. 4-OH-midazolam-glucuronide beta-glucuronidase, encoded by 679206.4.1283_56.peg.
- 4-Hydroxydiclofenac Glucuronide + H2O => 4-Hydroxydiclofenac + D-glucuronate + H+ in the cytosol. 4-Hydroxydiclofenac Glucuronide beta-glucuronidase, encoded by 679206.4.1283_56.peg.
- 4-Hydroxybenzyl Ketoprofen Glucuronide + H2O => 4-Hydroxybenzyl Ketoprofen + D-glucuronate + H+ in the cytosol. 4-Hydroxybenzyl Ketoprofen Glucuronide beta-glucuronidase, encoded by 679206.4.1283_56.peg.
- 4-Hydroxy Levamisole Glucuronide + H2O => 4-Hydroxy Levamisole (M1) + D-glucuronate in the cytosol. 4-Hydroxy Levamisole Glucuronide beta-glucuronidase, encoded by 679206.4.1283_56.peg.
- 4-Hydroxymethamphetamine Glucuronide + H2O => 4-Hydroxymethamphetamine + D-glucuronate + H+ in the cytosol. 4-Hydroxymethamphetamine Glucuronide beta-glucuronidase, encoded by 679206.4.1283_56.peg.
- 4-Hydroxypropranolol Glucuronide + H2O => 4-Hydroxypropanolol + D-glucuronate in the cytosol. 4-Hydroxypropranolol Glucuronide beta-glucuronidase, encoded by 679206.4.1283_56.peg.
- 4-Hydroxy Triazolam Glucuronide + H2O => 4-Hydroxytriazolam + D-glucuronate in the cytosol. 4-Hydroxy Triazolam Glucuronide beta-glucuronidase, encoded by 679206.4.1283_56.peg.
- 4-Hydroxyvoriconazole Glucuronide + H2O => 4-Hydroxyvoriconazole + D-glucuronate + H+ in the cytosol. 4-Hydroxyvoriconazole Glucuronide beta-glucuronidase, encoded by 679206.4.1283_56.peg.
- 5,6-Dihydro-5-fluorouracil + NADP+ <=> 5-Fluorouracil + H+ + NADPH in the cytosol. Dihydrouracil Dehydrogenase (NADP) (5,6-dihydro-fluorouracil), encoded by 679206.4.2367_36.peg.
- 5-hydroxy-fluvastatin-glucuronide + H2O => 5-hydroxy-fluvastatin + D-glucuronate in the cytosol. 5-hydroxy-fluvastatin-glucuronide beta-glucuronidase, encoded by 679206.4.1283_56.peg.
- 5-Hydroxy-Sulfapyridine-O-Glucuronide + H2O => 5-Hydroxy-Sulfapyridine + D-glucuronate + H+ in the cytosol. 5-Hydroxy-Sulfapyridine-O-Glucuronide beta-glucuronidase, encoded by 679206.4.1283_56.peg.
- 6-beta-OH-gliclazide-glucuronide + H2O => 6-beta-OH-gliclazide + D-glucuronate in the cytosol. 6-beta-OH-gliclazide-glucuronide beta-glucuronidase, encoded by 679206.4.1283_56.peg.
- 6-hydroxy-fluvastatin-glucuronide + H2O => 6-hydroxy-fluvastatin + D-glucuronate in the cytosol. 6-hydroxy-fluvastatin-glucuronide beta-glucuronidase, encoded by 679206.4.1283_56.peg.
- 7-beta-OH-gliclazide-glucuronide + H2O => 7-beta-OH-gliclazide + D-glucuronate in the cytosol. 7-beta-OH-gliclazide beta-glucuronidase, encoded by 679206.4.1283_56.peg.
- 7-hydroxy-Efavirenz Glucuronide + H2O => 7-hydroxy-Efavirenz + D-glucuronate + H+ in the cytosol. 7-hydroxy-Efavirenz Glucuronide beta-glucuronidase, encoded by 679206.4.1283_56.peg.
- 8,14-Dihydroxyefavirenz Glucuronide + H2O => 8,14-Dihydroxyefavirenz + D-glucuronate + H+ in the cytosol. 8 14-Dihydroxyefavirenz Glucuronide beta-glucuronidase, encoded by 679206.4.1283_56.peg.
- 8-hydroxy-Efavirenz Glucuronide + H2O => 8-hydroxy-Efavirenz + D-glucuronate + H+ in the cytosol. 8-hydroxy-Efavirenz Glucuronide beta-glucuronidase, encoded by 679206.4.1283_56.peg.
- 5-Aminosalicylic Acid (Mesalamine) + Acetyl-CoA => N-Acetyl-5-Aminosalicylic Acid + CoA in the cytosol. 5-aminosalicylic acid acetylation, encoded by 679206.4.4217_48.peg.
- Acetaminophen glucuronide + H2O => acetaminophen/ paracetamol + D-glucuronate in the cytosol. Acetaminophen glucuronide beta-glucuronidase, encoded by 679206.4.1283_56.peg.
- Acetaminophen Glucuronide + H2O => acetaminophen/ paracetamol + D-glucuronate in the cytosol. Acetaminophen Glucuronide beta-glucuronidase, encoded by 679206.4.1283_56.peg.
- Acetyl 4-Aminobenzoylglycine Glucuronide + H2O => Acetyl 4-Aminobenzoylglycine + D-glucuronate in the cytosol. Acetyl 4-Aminobenzoylglycine Glucuronide beta-glucuronidase, encoded by 679206.4.1283_56.peg.
- O2 [periplasm] + R788 (Fostamatinib) [periplasm] => CO2 [periplasm] + H+ [cytosol] + phosphate [cytosol] + R406 [periplasm]. Glycerone Phosphate Phosphohydrolase (Fostamatinib), periplasmatic, no gene assigned.
- 4-Hydroxyalprazolam Glucuronide + H2O => 4-Hydroxyalprazolam + D-glucuronate in the cytosol. 4-Hydroxyalprazolam Glucuronide beta-glucuronidase, encoded by 679206.4.1283_56.peg.
- Alpha-Hydroxyalprazolam Glucuronide + H2O => Alpha-Hydroxyalprazolam + D-glucuronate in the cytosol. Alpha-Hydroxyalprazolam Glucuronide beta-glucuronidase, encoded by 679206.4.1283_56.peg.
- Desmethylalfentanil Glucuronide (AM14 Glucuronide) + H2O => Desmethylalfentanil (AM14) + D-glucuronate + H+ in the cytosol. Desmethylalfentanil Glucuronide (AM14 Glucuronide) beta-glucuronidase, encoded by 679206.4.1283_56.peg.
- AM1c-glucuronide (cyclosporine) + H2O => AM1c (cyclosporine) + D-glucuronate in the cytosol. AM1c-glucuronide (cyclosporine) beta-glucuronidase, encoded by 679206.4.1283_56.peg.
- N-(4-Hydroxyphenyl)Propanamide Glucuronide (AM5 Glucuronide) + H2O => N-(4-Hydroxyphenyl)Propanamide (AM5) + D-glucuronate + H+ in the cytosol. N-(4-Hydroxyphenyl)Propanamide Glucuronide (AM5 Glucuronide) beta-glucuronidase, encoded by 679206.4.1283_56.peg.
- Desmethylnoralfentanil Glucuronide (AM6 Glucuronide) + H2O => Desmethylnoralfentanil (AM6) + D-glucuronate + H+ in the cytosol. Desmethylnoralfentanil Glucuronide (AM6 Glucuronide) beta-glucuronidase, encoded by 679206.4.1283_56.peg.
- Carboxylamiodarone Glucuronide (M19) + H2O => Carboxylamiodarone (M12) + D-glucuronate + H+ in the cytosol. Carboxylamiodarone Glucuronide (M19) beta-glucuronidase, encoded by 679206.4.1283_56.peg.
- Amiodarone Glucuronide (M16) + H2O => Amiodarone + D-glucuronate + H+ in the cytosol. Amiodarone Glucuronide (M16) beta-glucuronidase, encoded by 679206.4.1283_56.peg.
- Amantadine M6 Glucuronide + H2O => Oxidation Product Of M3 M6 + D-glucuronate in the cytosol. Amantadine M6 Glucuronide beta-glucuronidase, encoded by 679206.4.1283_56.peg.
- 4-Aminobenzoylglycine Glucuronide + H2O => 4-Aminobenzoylglycine + D-glucuronate in the cytosol. 4-Aminobenzoylglycine Glucuronide beta-glucuronidase, encoded by 679206.4.1283_56.peg.
- atorvastatin-acyl-glucuronide / G2 => atorvastatin-lactone + D-glucuronate in the cytosol. atorvastatin-acyl-glucuronide / G2 beta-glucuronidase, encoded by 679206.4.1283_56.peg.
- atorvastatin-ether-glucuronide -G1 + 2 H2O => atorvastatin-acid + 2 D-glucuronate in the cytosol. atorvastatin-ether-glucuronide -G1 beta-glucuronidase, encoded by 679206.4.1283_56.peg.
- atorvastatin-lactone-ether-glucuronide / G3 + H2O => atorvastatin-lactone + D-glucuronate in the cytosol. atorvastatin-lactone-ether-glucuronide / G3 beta-glucuronidase, encoded by 679206.4.1283_56.peg.
- Bis-(P-Hydroxy-Phenyl)-Pyridyl-2-Methane Glucuronide + H2O => (Bis-(P-Hydroxyphenyl)-Pyridyl-2-Methane + D-glucuronate + H+ in the cytosol. Bis-(P-Hydroxy-Phenyl)-Pyridyl-2-Methane Glucuronide beta-glucuronidase, encoded by 679206.4.1283_56.peg.
- BILR M10 + H2O => BILR 355 + D-glucuronate + H+ in the cytosol. BILR M10 beta-glucuronidase, encoded by 679206.4.1283_56.peg.
- BILR M12 + H2O => BILR M7 + D-glucuronate + H+ in the cytosol. BILR M12 beta-glucuronidase, encoded by 679206.4.1283_56.peg.
- BILR M15 + H2O => BILR M14 + D-glucuronate + H+ in the cytosol. BILR M15 beta-glucuronidase, encoded by 679206.4.1283_56.peg.
- BILR M16 + H2O => BILR 355 + D-glucuronate + H+ in the cytosol. BILR M16 beta-glucuronidase, encoded by 679206.4.1283_56.peg.
- Bosentan Glucuronide + H2O => Bosentan + D-glucuronate + H+ in the cytosol. Bosentan Glucuronide beta-glucuronidase, encoded by 679206.4.1283_56.peg.
- Benzoic Acid Glucuronide + H2O => benzoate + D-glucuronate + H+ in the cytosol. Benzoic Acid Glucuronide beta-glucuronidase, encoded by 679206.4.1283_56.peg.
- Chloramphenicol [periplasm] + H+ [cytosol] + NADPH [cytosol] <=> H2O [cytosol] + NADP+ [cytosol] + Nitrosochloramphenicol [periplasm]. Chloramphenicol Microbiota nitroreduction, periplasmatic, no gene assigned.
- S-carboxy ibuprofen glucuronide + H2O => S-carboxy ibuprofen + D-glucuronate + H+ in the cytosol. S-carboxy ibuprofen beta-glucuronidase, encoded by 679206.4.1283_56.peg.
- Carbamazepine Glucuronide + H2O => Carbamazepine + D-glucuronate in the cytosol. Carbamazepine Glucuronide beta-glucuronidase, encoded by 679206.4.1283_56.peg.
- 4 H+ [cytosol] + 0.5 O2 [cytosol] + Ubiquinol-8 [cytosol] => H2O [cytosol] + 4 H+ [periplasm] + Ubiquinone-8 [cytosol]. Cytochrome Cbb3 oxidase (Ubiquinol), periplasmatic, no gene assigned.
- CD6168 Glucuronide + H2O => CD6168 + D-glucuronate + 2 H+ in the cytosol. CD6168 Glucuronide beta-glucuronidase, encoded by 679206.4.1283_56.peg.
- Chloramphenicol 3-Glucuronide + H2O => Chloramphenicol + D-glucuronate in the cytosol. Chloramphenicol 3-Glucuronide beta-glucuronidase, encoded by 679206.4.1283_56.peg.
- Carboxycelecoxib Glucuronide + H2O => Carboxycelecoxib + D-glucuronate + H+ in the cytosol. Carboxycelecoxib Glucuronide beta-glucuronidase, encoded by 679206.4.1283_56.peg.
- Celecoxib Glucuronide + H2O => Celecoxib + D-glucuronate in the cytosol. Celecoxib Glucuronide beta-glucuronidase, encoded by 679206.4.1283_56.peg.
- Clopidogrel Acyl-Beta-D-Glucuronide + H2O => Clopidogrel Carboxylic Acid + D-glucuronate in the cytosol. Clopidogrel Acyl-Beta-D-Glucuronide beta-glucuronidase, encoded by 679206.4.1283_56.peg.
- cerivastatin-M1-glucuronide + H2O => cerivastatin-M1 + D-glucuronate in the cytosol. cerivastatin-M1-glucuronide beta-glucuronidase, encoded by 679206.4.1283_56.peg.
- cerivastatin-M23-glucuronide + H2O => cerivastatin-M23 + D-glucuronate in the cytosol. cerivastatin-M23-glucuronide beta-glucuronidase, encoded by 679206.4.1283_56.peg.
- Clonazepam [periplasm] + 3 H+ [cytosol] + 3 NADPH [cytosol] <=> 7-Aminoclonazepam [periplasm] + 2 H2O [cytosol] + 3 NADP+ [cytosol]. Clonazepam Microbiota nitroreduction, periplasmatic, no gene assigned.
- Deaminated Amiodarone Glucuronide (M14) + H2O => Deaminated Amiodarone (M5) + D-glucuronate in the cytosol. Deaminated Amiodarone Glucuronide (M14) beta-glucuronidase, encoded by 679206.4.1283_56.peg.
- Diclofenac Acyl Glucuronide + H2O => Diclofenac + D-glucuronate + H+ in the cytosol. Diclofenac Acyl Glucuronide beta-glucuronidase, encoded by 679206.4.1283_56.peg.
- Di-N-Desethylamiodarone Glucuronide Conjugate (DDEA_Glc) + H2O => Di-N-Desethylamiodarone (DDEA) + D-glucuronate in the cytosol. Di-N-Desethylamiodarone Glucuronide Conjugate (DDEA_Glc) beta-glucuronidase, encoded by 679206.4.1283_56.peg.
- Desmethylastemozole Glucuronide + H2O => Desmethylastemizole + D-glucuronate in the cytosol. Desmethylastemozole Glucuronide beta-glucuronidase, encoded by 679206.4.1283_56.peg.
- Digoxin 16-Glucuronide + H2O => Digoxin + D-glucuronate + H+ in the cytosol. Digoxin 16-Glucuronide beta-glucuronidase, encoded by 679206.4.1283_56.peg.
- Deleobuvir Glucuronide + H2O => Deleobuvir + D-glucuronate + 2 H+ in the cytosol. Deleobuvir Glucuronide beta-glucuronidase, encoded by 679206.4.1283_56.peg.
- Donepezil Metabolite M11 + H2O => 6-O-Desmethyldonepezil + D-glucuronate in the cytosol. Donepezil Metabolite M11 beta-glucuronidase, encoded by 679206.4.1283_56.peg.
- Donepezil Metabolite M12 + H2O => 5-O-Desmethyl Donepezil + D-glucuronate in the cytosol. Donepezil Metabolite M12 beta-glucuronidase, encoded by 679206.4.1283_56.peg.
- Donepezil Metabolite M13 + H2O => Donepezil Metabolite M9 + D-glucuronate in the cytosol. Donepezil Metabolite M13 beta-glucuronidase, encoded by 679206.4.1283_56.peg.
- Donepezil Metabolite M14 + H2O => Donepezil Metabolite M9 + D-glucuronate in the cytosol. Donepezil Metabolite M14 beta-glucuronidase, encoded by 679206.4.1283_56.peg.
- Etravarine Dihydroxylated Glucuronide + H2O => Etravarine Dihydroxylated (M4, M5, M6) + D-glucuronate + H+ in the cytosol. Etravarine Dihydroxylated Glucuronide beta-glucuronidase, encoded by 679206.4.1283_56.peg.
- Dihydroxyvoriconazole Glucuronide + H2O => Dihydroxyvoriconazole + D-glucuronate + H+ in the cytosol. Dihydroxyvoriconazole Glucuronide beta-glucuronidase, encoded by 679206.4.1283_56.peg.
- Dextrorphan O-Glucuronide + H2O => Dextrorphan + D-glucuronate + H+ in the cytosol. Dextrorphan O-Glucuronide beta-glucuronidase, encoded by 679206.4.1283_56.peg.
- Efavirenz Glucuronide + H2O => Efavirenz + D-glucuronate + H+ in the cytosol. Efavirenz Glucuronide beta-glucuronidase, encoded by 679206.4.1283_56.peg.
- Eltrombopag Glucuronide (M2) + H2O => Eltrombopag + D-glucuronate + H+ in the cytosol. Eltrombopag Glucuronide (M2) beta-glucuronidase, encoded by 679206.4.1283_56.peg.
- Eltrombopag M4 (Glucuronide Conjugate) + H2O => D-glucuronate + H+ + Sb_Y (Intermediate Of M4) in the cytosol. Eltrombopag M4 (Glucuronide Conjugate) beta-glucuronidase, encoded by 679206.4.1283_56.peg.
- 17beta-estradiol 3-glucosiduronic acid + H2O => Estradiol c + D-glucuronate + H+ in the cytosol. Estradiol-17-glucuronide beta-glucuronidase, encoded by 679206.4.1283_56.peg.
- 16-Glucuronide-estriol + H2O => Estriol c + D-glucuronate + H+ in the cytosol. Estriol-16-glucuronide beta-glucuronidase, encoded by 679206.4.1283_56.peg.
- estrone 3-glucosiduronic acid + H2O => Estrone cytosol + D-glucuronate + H+ in the cytosol. Estrone-3-glucuronide beta-glucuronidase, encoded by 679206.4.1283_56.peg.
- Ezetimibe Glucuronide + H2O => Ezetimibe + D-glucuronate in the cytosol. Ezetimibe Glucuronide beta-glucuronidase, encoded by 679206.4.1283_56.peg.
- 5-Fluorocytosine + H2O + H+ => 5-Fluorouracil + Ammonium in the cytosol. Cytosine Deaminase (5-Fluorocytosine), encoded by 679206.4.216.peg.
- 5-Fluorocytosine + H2O + H+ => 5-Fluorouracil + Ammonium in the periplasm. Cytosine Deaminase (5-Fluorocytosine), periplasmatic, no gene assigned.
- fluvstatin-glucuronide + H2O => fluvastatin + D-glucuronate in the cytosol. fluvstatin-glucuronide beta-glucuronidase, encoded by 679206.4.1283_56.peg.
- des-isopropyl-dihydro-fluvastatin-tetranor-glucuronide + H2O => des-isopropyl-dihydro-fluvastatin-tetranor + D-glucuronate in the cytosol. des-isopropyl-dihydro-fluvastatin-tetranor-glucuronide beta-glucuronidase, encoded by 679206.4.1283_56.peg.
- Galantamine Glucuronide + H2O => D-glucuronate + Galantamine in the cytosol. Galantamine Glucuronide beta-glucuronidase, encoded by 679206.4.1283_56.peg.
- Gemfibrozil 1-O-Beta-Glucuronide + H2O => D-glucuronate + Gemfibrozil + H+ in the cytosol. Gemfibrozil 1-O-Beta-Glucuronide beta-glucuronidase, encoded by 679206.4.1283_56.peg.
- M3 Glucuronide + H2O => D-glucuronate + Gemfibrozil M3 (Benzoic Acid Metabolite) + H+ in the cytosol. M3 Glucuronide beta-glucuronidase, encoded by 679206.4.1283_56.peg.
- M2 Glucuronide + H2O => D-glucuronate + Gemfibrozil M2 (Benzyl Alcohol Metabolite) + H+ in the cytosol. M2 Glucuronide beta-glucuronidase, encoded by 679206.4.1283_56.peg.
- M1 Glucuronide + H2O => D-glucuronate + Gemfibrozil M1 (4-Ring Hydroxylated Metabolite) + H+ in the cytosol. M1 Glucuronide beta-glucuronidase, encoded by 679206.4.1283_56.peg.
- glucuronide-thiomethyl-acetaminophen conjugate + H2O => D-glucuronate + thiomethyl-conjugate-acetaminophen in the cytosol. glucuronide-thiomethyl-acetaminophen conjugate beta-glucuronidase, encoded by 679206.4.1283_56.peg.
- ATP [cytosol] + H2O [cytosol] + potassium [periplasm] => ADP [cytosol] + H+ [periplasm] + potassium [cytosol] + phosphate [cytosol]. H+/K+ Gastric/Non-Gastric P-ATPase And ABC ATPase, periplasmatic (EC 3.6.3.10, 3.6.3.12), no gene assigned.
- H2O + Hesperetin 3,7-Diglucuronide => D-glucuronate + Hesperetin 7-O-Glucuronide (Aglycone Of Hesperidin) in the cytosol. Hesperetin 3 7-Diglucuronide beta-glucuronidase, encoded by 679206.4.1283_56.peg.
- H2O + Hesperetin 7-O-Glucuronide (Aglycone Of Hesperidin) => D-glucuronate + Hesperetin in the cytosol. Hesperetin 7-O-Glucuronide (Aglycone Of Hesperidin) beta-glucuronidase, encoded by 679206.4.1283_56.peg.
- H2O + Hesperetin 3,7-Diglucuronide => D-glucuronate + Hesperetin 3-O-Glucuronide (Aglycone Of Hesperidin) in the cytosol. Hesperetin 3 7-Diglucuronide beta-glucuronidase, encoded by 679206.4.1283_56.peg.
- H2O + Hesperetin 3-O-Glucuronide (Aglycone Of Hesperidin) => D-glucuronate + Hesperetin in the cytosol. Hesperetin 3-O-Glucuronide (Aglycone Of Hesperidin) beta-glucuronidase, encoded by 679206.4.1283_56.peg.
- H2O + Hesperetin 3-O-Glucuronide 7-Sulfate => D-glucuronate + H+ + Hesperetin 7-O-Sulfate in the cytosol. Hesperetin 3-O-Glucuronide 7-Sulfate beta-glucuronidase, encoded by 679206.4.1283_56.peg.
- H2O + Hesperetin 7-O-Glucuronide 3-Sulfate => D-glucuronate + H+ + Hesperetin 3-O-Sulfate in the cytosol. Hesperetin 7-O-Glucuronide 3-Sulfate beta-glucuronidase, encoded by 679206.4.1283_56.peg.
- H2O + ibuprofen acyl glucuronide => D-glucuronate + H+ + ibuprofen-S in the cytosol. ibuprofen acyl glucuronide beta-glucuronidase, encoded by 679206.4.1283_56.peg.
- H2O + Indomethacin Glucuronide => D-glucuronate + H+ + Indomethacin in the cytosol. Indomethacin Glucuronide beta-glucuronidase, encoded by 679206.4.1283_56.peg.
- H2O + Indanyl Glucuronide M1 => D-glucuronate + H+ + Indinavir in the cytosol. Indanyl Glucuronide M1 beta-glucuronidase, encoded by 679206.4.1283_56.peg.
- Acetyl-CoA + Isoniazid <=> N-Acetylisoniazid + CoA in the cytosol. 5-aminosalicylic acid acetylation, encoded by 679206.4.4217_48.peg.
- H2O + Isosorbide 5-Mononitrate 2-Beta-D-Glucuronide => D-glucuronate + Isosorbide 5-Mononitrate in the cytosol. Isosorbide 5-Mononitrate 2-Beta-D-Glucuronide beta-glucuronidase, encoded by 679206.4.1283_56.peg.
- H2O + Ketoprofen Glucuronide => D-glucuronate + H+ + Ketoprofen (2-(3-Benzoylphenyl)Propionic Acid) in the cytosol. Ketoprofen Glucuronide beta-glucuronidase, encoded by 679206.4.1283_56.peg.
- H2O + Losartan-N1-glucuronide => D-glucuronate + H+ + Losartan in the cytosol. Losartan-N1-glucuronide beta-glucuronidase, encoded by 679206.4.1283_56.peg.
- H2O + Losartan-M4 (glucuronide derivative) => D-glucuronate + H+ + Losartan-E3174/ losartan-M6 in the cytosol. Losartan-M4 (glucuronide derivative) beta-glucuronidase, encoded by 679206.4.1283_56.peg.
- H2O + Losartan-N2-glucuronide / Losartan-M7 => D-glucuronate + H+ + Losartan in the cytosol. Losartan-N2-glucuronide / Losartan-M7 beta-glucuronidase, encoded by 679206.4.1283_56.peg.
- H2O + Midazolam-Glucuronide => D-glucuronate + H+ + Midazolam in the cytosol. Midazolam-glucuronide beta-glucuronidase, encoded by 679206.4.1283_56.peg.
- H2O + Midazolam Glucuronide => D-glucuronate + Midazolam in the cytosol. Midazolam Glucuronide beta-glucuronidase, encoded by 679206.4.1283_56.peg.
- H2O + Misonidazole Glucuronide => D-glucuronate + Misonidazole in the cytosol. Misonidazole Glucuronide beta-glucuronidase, encoded by 679206.4.1283_56.peg.
- H2O + Morphine 3-Glucuronide => D-glucuronate + H+ + Morphine in the cytosol. Morphine 3-Glucuronide beta-glucuronidase, encoded by 679206.4.1283_56.peg.
- H2O + Morphine 6-Glucuronide => D-glucuronate + H+ + Morphine in the cytosol. Morphine 6-Glucuronide beta-glucuronidase, encoded by 679206.4.1283_56.peg.
- H2O + Metronidazole Beta-D-Glucuronide => D-glucuronate + Metronidazole in the cytosol. Metronidazole Beta-D-Glucuronide beta-glucuronidase, encoded by 679206.4.1283_56.peg.
- H2O + Nisoldipine (M5) Glucuronide => D-glucuronate + H+ + Nisoldipine (M5) in the cytosol. Nisoldipine (M5) Glucuronide beta-glucuronidase, encoded by 679206.4.1283_56.peg.
- H2O + H+ + Norverapamil Glucuronide => D-glucuronate + Norverapamil in the cytosol. Norverapamil Glucuronide beta-glucuronidase, encoded by 679206.4.1283_56.peg.
- Norverapamil [cytosol] => Norverapamil [periplasm]. beta-glucuronidase reaction product export Norverapamil, periplasmatic, no gene assigned.
- 3 H+ [periplasm] + 3 NADPH [cytosol] + Nitrazepam, Benzalin, Neozepam [periplasm] <=> 7-Amino Nitrozepam [periplasm] + 2 H2O [periplasm] + 3 NADP+ [cytosol]. Nitrazepam Microbiota nitroreduction, periplasmatic, no gene assigned.
- N-Hydroxylated Phenacetin Glucuronide + H2O => N-Hydroxylated Phenacetin + D-glucuronate in the cytosol. N-Hydroxylated Phenacetin Glucuronide beta-glucuronidase, encoded by 679206.4.1283_56.peg.
- H2O + O-Desmethylepigalantamine Glucuronide => D-glucuronate + O-Desmethylepigalantamine in the cytosol. O-Desmethylepigalantamine Glucuronide beta-glucuronidase, encoded by 679206.4.1283_56.peg.
- H2O + O-Desmethylgalantamine Glucuronide => D-glucuronate + O-Desmethylgalantamine in the cytosol. O-Desmethylgalantamine Glucuronide beta-glucuronidase, encoded by 679206.4.1283_56.peg.
- H2O + Etravarine Monohydroxylated Glucuronide (M7) => D-glucuronate + H+ + Etravarine Monohydroxylated (M1, M2, M3) in the cytosol. Etravarine Monohydroxylated Glucuronide (M7) beta-glucuronidase, encoded by 679206.4.1283_56.peg.
- H2O + Phenobarbital O-Glucuronide => D-glucuronate + P-Hydroxyphenobarbital in the cytosol. Phenobarbital O-Glucuronide beta-glucuronidase, encoded by 679206.4.1283_56.peg.
- H2O + 3-(3-Hydroxyphenyl)Propionate Glucuronide => D-glucuronate + p-hydroxyphenylpropionic acid in the cytosol. 3-(3-Hydroxyphenyl)Propionate Glucuronide beta-glucuronidase, encoded by 679206.4.1283_56.peg.
- H2O + Phenacetin Glucuronide => N-Hydroxylated Phenacetin + D-glucuronate in the cytosol. Phenacetin Glucuronide beta-glucuronidase, encoded by 679206.4.1283_56.peg.
- H2O + Probenecid Acyl Beta-D-Glucuronide => D-glucuronate + H+ + Probenecid in the cytosol. Probenecid Acyl Beta-D-Glucuronide beta-glucuronidase, encoded by 679206.4.1283_56.peg.
- H2O + Prontosil Glucuronide => D-glucuronate + Prontosil in the cytosol. Prontosil Glucuronide beta-glucuronidase, encoded by 679206.4.1283_56.peg.
- H2O + Propranolol Glucuronide => D-glucuronate + Propranolol in the cytosol. Propranolol Glucuronide beta-glucuronidase, encoded by 679206.4.1283_56.peg.
- H2O + Paroxetine Mii Glucuronide => D-glucuronate + H+ + Paroxetine Mii in the cytosol. Paroxetine Mii Glucuronide beta-glucuronidase, encoded by 679206.4.1283_56.peg.
- H2O + Paroxetine Mi Glucuronide => D-glucuronate + H+ + Paroxetine Mi in the cytosol. Paroxetine Mi Glucuronide beta-glucuronidase, encoded by 679206.4.1283_56.peg.
- 2 H2O + pitavastatin-glucuronide => 2 D-glucuronate + 2 H+ + pitavastatin in the cytosol. pitavastatin-glucuronide beta-glucuronidase, encoded by 679206.4.1283_56.peg.
- H2O + pravastatin glucuronide => D-glucuronate + pravastatin in the cytosol. pravastatin glucuronide beta-glucuronidase, encoded by 679206.4.1283_56.peg.
- H2O + Lactam N-Glucuronide Of R406 => D-glucuronate + H+ + R406 in the cytosol. Lactam N-Glucuronide Of R406 beta-glucuronidase, encoded by 679206.4.1283_56.peg.
- H2O + Glucuronide R529 => D-glucuronate + H+ + R529 in the cytosol. Glucuronide R529 beta-glucuronidase, encoded by 679206.4.1283_56.peg.
- H2O + regorafenib-N-ß-glucuronide => D-glucuronate + H+ + Regorafenib in the cytosol. Regorafenib-glucuronide beta-glucuronidase, encoded by 679206.4.1283_56.peg.
- H2O + Repaglinide Acyl-Beta-D-Glucuronide => D-glucuronate + H+ + Repaglinide in the cytosol. Repaglinide Acyl-Beta-D-Glucuronide beta-glucuronidase, encoded by 679206.4.1283_56.peg.
- H2O + SKF 104557 Carbamyl Glucuronide => CO2 + D-glucuronate + H+ + SKF 104557 (N-Despropyl Ropinirole) in the cytosol. SKF 104557 Carbamyl Glucuronide beta-glucuronidase, encoded by 679206.4.1283_56.peg.
- H2O + SKF 96990 Glucuronide => D-glucuronate + SKF 96990 in the cytosol. SKF 96990 Glucuronide beta-glucuronidase, encoded by 679206.4.1283_56.peg.
- H2O + SKF 89124 Glucuronide => D-glucuronate + Hydroxy Ropinirole in the cytosol. SKF 89124 Glucuronide beta-glucuronidase, encoded by 679206.4.1283_56.peg.
- 2 H2O + rosuvastatin-glucuronide => 2 D-glucuronate + 2 H+ + rosuvastatin in the cytosol. rosuvastatin-glucuronide beta-glucuronidase, encoded by 679206.4.1283_56.peg.
- R-6-Hydroxywarfarin Glucuronate + H2O => R-6-Hydroxywarfarin + D-glucuronate + 2 H+ in the cytosol. R-6-Hydroxywarfarin Glucuronate beta-glucuronidase, encoded by 679206.4.1283_56.peg.
- R-7-Hydroxy Warfarin Glucuronate + H2O => R-7-Hydroxywarfarin + D-glucuronate + 2 H+ in the cytosol. R-7-Hydroxy Warfarin Glucuronate beta-glucuronidase, encoded by 679206.4.1283_56.peg.
- R-8-Hydroxywarfarin Glucuronate + H2O => R-8-Hydroxywarfarin + D-glucuronate + 2 H+ in the cytosol. R-8-Hydroxywarfarin Glucuronate beta-glucuronidase, encoded by 679206.4.1283_56.peg.
- H2O + SCH 488128 => Ezetimibe + D-glucuronate in the cytosol. SCH 488128 beta-glucuronidase, encoded by 679206.4.1283_56.peg.
- H2O + SCH 57871 Glucuronide => D-glucuronate + SCH 57871 in the cytosol. SCH 57871 Glucuronide beta-glucuronidase, encoded by 679206.4.1283_56.peg.
- 2-Demethylmenaquinol 8 [cytosol] + selenate [periplasm] => 2-Demethylmenaquinone 8 [cytosol] + H2O [periplasm] + selenite [periplasm]. Selenate reductase (2-demethylmenaquinone), periplasmatic, no gene assigned.
- Menaquinol 8 [cytosol] + selenate [periplasm] => H2O [periplasm] + Menaquinone 8 [cytosol] + selenite [periplasm]. Selenate reductase (Menaquinol), periplasmatic, no gene assigned.
- H2O + Nw 1689 Acyl Glucuronide => D-glucuronate + H+ + Nw 1689 (N-Dealkylated Safinamide) in the cytosol. Nw 1689 Acyl Glucuronide beta-glucuronidase, encoded by 679206.4.1283_56.peg.
- H2O + Sulfathiazole Glucuronide => D-glucuronate + Sulfathiazole in the cytosol. Sulfathiazole Glucuronide beta-glucuronidase, encoded by 679206.4.1283_56.peg.
- H2O + simvastatin-acyl-glucuronide => D-glucuronate + H+ + simvastatin dihydroxy acid form in the cytosol. simvastatin-acyl-glucuronide beta-glucuronidase, encoded by 679206.4.1283_56.peg.
- H2O + 2-Sulfamoylacetylphenol Glucuronide => D-glucuronate + H+ + 2-Sulfamoylacetylphenol in the cytosol. 2-Sulfamoylacetylphenol Glucuronide beta-glucuronidase, encoded by 679206.4.1283_56.peg.
- H2O + SN38 glucuronide => D-glucuronate + H+ + SN-38 in the cytosol. SN38 glucuronide beta-glucuronidase, encoded by 679206.4.1283_56.peg.
- H2O + Sulfinpyrazone Glucuronide => D-glucuronate + Sulfinpyrazone in the cytosol. Sulfinpyrazone Glucuronide beta-glucuronidase, encoded by 679206.4.1283_56.peg.
- H2O + Sulfinpyrazone Sulfone Glucuronide => D-glucuronate + Sulfinpyrazone Sulfone in the cytosol. Sulfinpyrazone Sulfone Glucuronide beta-glucuronidase, encoded by 679206.4.1283_56.peg.
- H2O + Sitagliptin M3 (Ether Glucuronide Conjugate Of A Hydroxylated Derivative) => D-glucuronate + Sitagliptin in the cytosol. Sitagliptin M3 (Ether Glucuronide Conjugate Of A Hydroxylated Derivative) beta-glucuronidase, encoded by 679206.4.1283_56.peg.
- H2O + H+ + Sitagliptin M4 (N-Carbomyl Glucuronide Conjugate) => CO2 + D-glucuronate + Sitagliptin in the cytosol. Sitagliptin M4 (N-Carbomyl Glucuronide Conjugate) beta-glucuronidase, encoded by 679206.4.1283_56.peg.
- S-4-Hydroxywarfarin Glucuronate + H2O => S-4-Hydroxywarfarin + D-glucuronate + 2 H+ in the cytosol. S-4-Hydroxywarfarin Glucuronate beta-glucuronidase, encoded by 679206.4.1283_56.peg.
- S-6-Hydroxywarfarin Glucuronate + H2O => S-6-Hydroxywarfarin + D-glucuronate + 2 H+ in the cytosol. S-6-Hydroxywarfarin Glucuronate beta-glucuronidase, encoded by 679206.4.1283_56.peg.
- H2O + N-(2-Methyl-3-Chlorophenyl)-Anthranilic Acid => D-glucuronate + H+ + Tolfenamic Acid in the cytosol. N-(2-Methyl-3-Chlorophenyl)-Anthranilic Acid beta-glucuronidase, encoded by 679206.4.1283_56.peg.
- H2O + Troglitazone Glucuronide => D-glucuronate + Troglitazone in the cytosol. Troglitazone Glucuronide beta-glucuronidase, encoded by 679206.4.1283_56.peg.
- 2 H+ [periplasm] + NADH [cytosol] + NADP+ [cytosol] => 2 H+ [cytosol] + NAD+ [cytosol] + NADPH [cytosol]. NAD(P) transhydrogenase, periplasmatic (EC 1.6.1.1), no gene assigned.
- H2O + N-(2-Hydroxymethyl-3-Chlorophenyl)-Anthranilic Acid => D-glucuronate + H+ + Tolfenamic Acid 2 in the cytosol. N-(2-Hydroxymethyl-3-Chlorophenyl)-Anthranilic Acid beta-glucuronidase, encoded by 679206.4.1283_56.peg.
- H2O + N-(2-Hydroxymethyl-3-Chloro-4-Hydroxyphenyl)-Anthranilic Acid => D-glucuronate + H+ + Tolfenamic Acid 2A in the cytosol. N-(2-Hydroxymethyl-3-Chloro-4-Hydroxyphenyl)-Anthranilic Acid beta-glucuronidase, encoded by 679206.4.1283_56.peg.
- H2O + N-(2-Formyl-3-Chlorophenyl) Anthranilic Acid => D-glucuronate + H+ + Tolfenamic Acid 3 in the cytosol. N-(2-Formyl-3-Chlorophenyl) Anthranilic Acid beta-glucuronidase, encoded by 679206.4.1283_56.peg.
- H2O + Tolfenamic Acid M4A => D-glucuronate + H+ + Tolfenamic Acid 1A in the cytosol. Tolfenamic Acid M4A beta-glucuronidase, encoded by 679206.4.1283_56.peg.
- H2O + N-(2-Methyl-3- Chloro-4-Hydroxyphenyl)-Anthranilic Acid => D-glucuronate + H+ + Tolfenamic Acid 1A in the cytosol. N-(2-Methyl-3- Chloro-4-Hydroxyphenyl)-Anthranilic Acid beta-glucuronidase, encoded by 679206.4.1283_56.peg.
- H2O + Tolfenamic Acid M5A => D-glucuronate + Tolfenamic Acid 1B in the cytosol. Tolfenamic Acid M5A beta-glucuronidase, encoded by 679206.4.1283_56.peg.
- H2O + Tolfenamic Acid M5B => D-glucuronate + N-(2-Methyl-3-Chloro-5-Hydroxyphenyl)-Anthranilic Acid in the cytosol. Tolfenamic Acid M5B beta-glucuronidase, encoded by 679206.4.1283_56.peg.
- H2O + N-(2-Methyl-3-Chloro-5-Hydroxyphenyl)-Anthranilic Acid => D-glucuronate + H+ + Tolfenamic Acid 1B in the cytosol. N-(2-Methyl-3-Chloro-5-Hydroxyphenyl)-Anthranilic Acid beta-glucuronidase, encoded by 679206.4.1283_56.peg.
- H2O + N-(2-Carboxy-3-Chlorophenyl)-Anthranilic Acid => D-glucuronate + H+ + Tolfenamic Acid 4 in the cytosol. N-(2-Carboxy-3-Chlorophenyl)-Anthranilic Acid beta-glucuronidase, encoded by 679206.4.1283_56.peg.
- H2O + N-(2-Methyl-3-Chloro-4-Metoxyphenyl)-Anthranilic Acid => D-glucuronate + H+ + Tolfenamic Acid 1X in the cytosol. N-(2-Methyl-3-Chloro-4-Metoxyphenyl)-Anthranilic Acid beta-glucuronidase, encoded by 679206.4.1283_56.peg.
- H2O + Telmisartan Glucuronide => D-glucuronate + H+ + Telmisartan in the cytosol. Telmisartan Glucuronide beta-glucuronidase, encoded by 679206.4.1283_56.peg.
- H2O + Tolcapone N-Acetyl Amino Glucuronide => D-glucuronate + Tolcapone N-Acetyl Amino Metabolite in the cytosol. Tolcapone N-Acetyl Amino Glucuronide beta-glucuronidase, encoded by 679206.4.1283_56.peg.
- H2O + Tolcapone Amine Glucuronide => D-glucuronate + Tolcapone Amine Derivative in the cytosol. Tolcapone Amine Glucuronide beta-glucuronidase, encoded by 679206.4.1283_56.peg.
- H2O + Tolcapone 3-Beta-D-Glucuronide => D-glucuronate + Tolcapone in the cytosol. Tolcapone 3-Beta-D-Glucuronide beta-glucuronidase, encoded by 679206.4.1283_56.peg.
- H2O + Tempol 1-O-Glucuronide And 4-O-Glucoside => D-glucuronate + H+ + Tempol 4-O-Glucoside in the cytosol. Tempol 1-O-Glucuronide And 4-O-Glucoside beta-glucuronidase, encoded by 679206.4.1283_56.peg.
- H2O + Tempol 4-O-Glucuronide => D-glucuronate + H+ + Tempol Hydroxylamine in the cytosol. Tempol 4-O-Glucuronide beta-glucuronidase, encoded by 679206.4.1283_56.peg.
- H2O + thiomethyl-sulphoxide-acetaminophen-glucuronide => D-glucuronate + thiomethyl-sulphoxide-conjugate-acetaminophen in the cytosol. thiomethyl-sulphoxide-acetaminophen-glucuronide beta-glucuronidase, encoded by 679206.4.1283_56.peg.
- 2 S-Adenosyl-L-homocysteine + Eltrombopag M3 (Glucuronide Conjugate) + 4 H+ + 2 NADH => 2 S-Adenosyl-L-methionine + D-glucuronate + 2 NAD+ + Sb-611855 (Intermediate Of M3) in the cytosol. Eltrombopag M3 (Glucuronide Conjugate) beta-glucuronidase, encoded by 679206.4.1283_56.peg.
- S-Adenosyl-L-methionine + glucuronide-conjugate of 3-methoxy-acetaminophen + H2O => 3-methoxy-acetaminophen + S-Adenosyl-L-homocysteine + D-glucuronate + H+ in the cytosol. glucuronide-conjugate of 3-methoxy-acetaminophen beta-glucuronidase, encoded by 679206.4.1283_56.peg.

Genes: 679206.4.1283_56.peg, 679206.4.2367_36.peg, 679206.4.4217_48.peg, 679206.4.216.peg

Subsystem: Drug metabolism